A KEGG organism pathway
Organism: Thalassospira sp. A40-3 (Prokaryotes > Bacteria > Alphaproteobacteria > Thalassospira)
Genes are placed on KEGG's reference pathway by orthology. The organism may not use every step.
Only part of this genome's gene assignments is listed here.

## Reaction sequence 1
(1) D-Glucose 1-phosphate => dTDP-glucose. dTTP + D-Glucose 1-phosphate <=> Diphosphate + dTDP-glucose (R02328, EC 2.7.7.24). Catalysed by glucose-1-phosphate thymidylyltransferase: rfbA (IT893_05895).
(2) dTDP-glucose => dTDP-4-oxo-6-deoxy-D-glucose. dTDP-glucose <=> dTDP-4-oxo-6-deoxy-D-glucose + H2O (R06513, EC 4.2.1.46). Catalysed by dTDP-glucose 4,6-dehydratase: rfbB (IT893_05885).
(3) dTDP-4-oxo-6-deoxy-D-glucose <=> dTDP-4-dehydro-beta-L-rhamnose (R06514, EC 5.1.3.13). Catalysed by dTDP-4-dehydrorhamnose 3,5-epimerase: rfbC (IT893_00150), rfbC (IT893_05900), rfbC (IT893_11785).
(4) dTDP-4-dehydro-beta-L-rhamnose => dTDP-L-rhamnose. dTDP-L-rhamnose + NADP+ <=> dTDP-4-dehydro-beta-L-rhamnose + NADPH + H+ (R02777, EC 1.1.1.133). Catalysed by dTDP-4-dehydrorhamnose reductase: rfbD (IT893_05890).

The pathway described above: Polyketide sugar unit biosynthesis - Thalassospira sp. A40-3
KEGG pathway thai00523
Class: Metabolism > Metabolism of terpenoids and polyketides

## Modules complete in this genome
* dTDP-L-Rha biosynthesis, Glc-1P => dTDP-L-Rha (M00793)
